Arginine and proline metabolism in an organism or community that the file does not name
Subsystem of iNovo_engineered_2022 (GLBRC/iNovo), a genome-scale metabolic model of an organism or community that the file does not name. It holds 16 reactions and 14 genes.
The model file names no subsystems; reactions are grouped by the subsystem or pathway that their identifiers have in BiGG, VMH, KEGG or MetaCyc, so a group may be only a fragment of its pathway.

1. L-Arginine amidinohydrolase
   L-Arginine + water → L-Ornithine + Urea  (cytosol)
   Genes: not_added

2. L-ornithine carboxy-lyase (putrescine-forming)
   L-Ornithine → Putrescine + Carbon dioxide  (cytosol)
   Genes: SARO_RS08980

3. carboxyspermidine:NADP+ oxidoreductase
   Putrescine + L-Aspartate 4-semialdehyde + NADPH + H+ → Carboxyspermidine + water + NADP+  (cytosol)
   Genes: not_added

4. carboxyspermidine carboxy-lyase (spermidine-forming)
   Carboxyspermidine → Spermidine + Carbon dioxide  (cytosol)
   Genes: SARO_RS08970

5. Carbamoyl-phosphate:L-ornithine carbamoyltransferase
   Carbamoyl phosphate + L-Ornithine → Orthophosphate + L-Citrulline  (cytosol)
   Genes: SARO_RS15950

6. N2-Acetyl-L-ornithine:L-glutamate N-acetyltransferase
   N-Acetylornithine + L-glutamate ⇌ L-Ornithine + N-Acetyl-L-glutamate  (cytosol)
   Genes: SARO_RS10020

7. ATP:N-acetyl-L-glutamate 5-phosphotransferase
   ATP + N-Acetyl-L-glutamate → ADP + N-Acetyl-L-glutamate 5-phosphate  (cytosol)
   Genes: SARO_RS16740

8. N-acetyl-L-glutamate-5-semialdehyde:NADP+ 5-oxidoreductase (phosphrylating)
   N-Acetyl-L-glutamate 5-phosphate + NADPH + H+ → N-Acetyl-L-glutamate 5-semialdehyde + Orthophosphate + NADP+  (cytosol)
   Genes: SARO_RS05555

9. N2-Acetyl-L-ornithine:2-oxoglutarate aminotransferase
   N-Acetyl-L-glutamate 5-semialdehyde + L-glutamate → N-Acetylornithine + 2-Oxoglutarate  (cytosol)
   Genes: SARO_RS15955

10. Urea:carbon-dioxide ligase (ADP-forming)
   H+ + ATP + Urea + Bicarbonate ⇌ ADP + Orthophosphate + Urea-1-carboxylate  (cytosol)
   Genes: SARO_RS03020

11. urea-1-carboxylate amidohydrolase
   Urea-1-carboxylate + water → 2 Carbon dioxide + 2 Ammonia  (cytosol)
   Genes: SARO_RS03015

12. L-Proline:NAD+ 5-oxidoreductase
   L-Proline + NAD+ ⇌ (S)-1-Pyrroline-5-carboxylate + NADH + H+  (cytosol)
   Genes: SARO_RS05695

13. ATP:L-glutamate 5-phosphotransferase
   ATP + L-glutamate → ADP + L-Glutamyl 5-phosphate  (cytosol)
   Genes: SARO_RS05720

14. L-glutamate-5-semialdehyde:NADP+ 5-oxidoreductase (phosphorylating)
   L-Glutamyl 5-phosphate + NADPH + H+ → L-Glutamate 5-semialdehyde + Orthophosphate + NADP+  (cytosol)
   Genes: SARO_RS00300

15. L-glutamate gamma-semialdehyde:NAD+ oxidoreductase
   L-Glutamate 5-semialdehyde + NAD+ + water ⇌ L-glutamate + NADH + H+  (cytosol)
   Genes: SARO_RS03520

16. acetyl-CoA:L-glutamate N-acetyltransferase
   Acetyl-CoA + L-glutamate → CoA + N-Acetyl-L-glutamate  (cytosol)
   Genes: SARO_RS10020

Genes: SARO_RS03015, SARO_RS05720, SARO_RS03520, SARO_RS10020, not_added, SARO_RS08980, SARO_RS03020, SARO_RS05695, SARO_RS15950, SARO_RS15955, SARO_RS16740, SARO_RS00300, SARO_RS05555, SARO_RS08970